A KEGG organism pathway
Organism: Vibrio sp. NTOU-M3 (Prokaryotes > Bacteria > other Gammaproteobacteria > Vibrio)
Derived from the reference map by orthology, which does not show that the pathway is active here.
Only part of this genome's gene assignments is listed here.

[Reaction sequence 1]
(1) Acetyl-CoA + Oxaloacetate <=> Citrate. Citrate + CoA <=> Acetyl-CoA + H2O + Oxaloacetate (R00351, EC 2.3.3.1, 2.3.3.5). Catalysed by citrate synthase: AB2S62_10765; 2-methylcitrate synthase: prpC (AB2S62_07935).
(2) Citrate <=> Isocitrate. Citrate <=> cis-Aconitate + H2O (R01325, EC 4.2.1.3). Catalysed by aconitate hydratase 2 / 2-methylisocitrate dehydratase: acnB (AB2S62_12095). Then: Isocitrate <=> cis-Aconitate + H2O (R01900, EC 4.2.1.3). Catalysed by aconitate hydratase 2 / 2-methylisocitrate dehydratase: acnB. Alternatively: Citrate <=> Isocitrate (R01324, EC 4.2.1.3). Catalysed by aconitate hydratase 2 / 2-methylisocitrate dehydratase: acnB.
(3) Isocitrate => 2-Oxoglutarate. Isocitrate + NADP+ <=> Oxalosuccinate + NADPH + H+ (R01899, EC 1.1.1.42). Catalysed by isocitrate dehydrogenase: AB2S62_04910. Then: Oxalosuccinate <=> 2-Oxoglutarate + CO2 (R00268, EC 1.1.1.42). Catalysed by isocitrate dehydrogenase: AB2S62_04910. Alternatively: Isocitrate + NADP+ <=> 2-Oxoglutarate + CO2 + NADPH + H+ (R00267, EC 1.1.1.42). Catalysed by isocitrate dehydrogenase: AB2S62_04910.
(4) 2-Oxoglutarate + Enzyme N6-(lipoyl)lysine => [Dihydrolipoyllysine-residue succinyltransferase] S-succinyldihydrolipoyllysine. 2-Oxoglutarate + Thiamin diphosphate <=> 3-Carboxy-1-hydroxypropyl-ThPP + CO2 (R00621, EC 1.2.4.2). Catalysed by 2-oxoglutarate dehydrogenase E1 component: sucA (AB2S62_10740). Then: 3-Carboxy-1-hydroxypropyl-ThPP + Enzyme N6-(lipoyl)lysine <=> [Dihydrolipoyllysine-residue succinyltransferase] S-succinyldihydrolipoyllysine + Thiamin diphosphate (R03316, EC 1.2.4.2). Catalysed by 2-oxoglutarate dehydrogenase E1 component: sucA. Alternatively: 2-Oxoglutarate + Enzyme N6-(lipoyl)lysine <=> [Dihydrolipoyllysine-residue succinyltransferase] S-succinyldihydrolipoyllysine + CO2 (R01700, EC 1.2.4.2). Catalysed by 2-oxoglutarate dehydrogenase E1 component: sucA.
(5) [Dihydrolipoyllysine-residue succinyltransferase] S-succinyldihydrolipoyllysine <=> Succinyl-CoA + Enzyme N6-(dihydrolipoyl)lysine. Succinyl-CoA + Enzyme N6-(dihydrolipoyl)lysine <=> CoA + [Dihydrolipoyllysine-residue succinyltransferase] S-succinyldihydrolipoyllysine (R02570, EC 2.3.1.61). Catalysed by 2-oxoglutarate dehydrogenase E2 component (dihydrolipoamide succinyltransferase): odhB (AB2S62_10735).
(6) Enzyme N6-(dihydrolipoyl)lysine <=> Enzyme N6-(lipoyl)lysine. Enzyme N6-(dihydrolipoyl)lysine + NAD+ <=> Enzyme N6-(lipoyl)lysine + NADH + H+ (R07618, EC 1.8.1.4). Catalysed by dihydrolipoyl dehydrogenase: AB2S62_01045, lpdA (AB2S62_12180).
(7) Succinyl-CoA <=> Succinate. ATP + Succinate + CoA <=> ADP + Orthophosphate + Succinyl-CoA (R00405, EC 6.2.1.5). Catalysed by succinyl-CoA synthetase alpha subunit: sucD (AB2S62_10725); succinyl-CoA synthetase beta subunit: sucC (AB2S62_10730).
(8) Succinate <=> Fumarate. Quinone + Succinate <=> Hydroquinone + Fumarate (R02164, EC 1.3.5.1). Catalysed by succinate dehydrogenase flavoprotein subunit: sdhA (AB2S62_10750); succinate dehydrogenase iron-sulfur subunit: AB2S62_10745; succinate dehydrogenase cytochrome b subunit: sdhC (AB2S62_10760); succinate dehydrogenase membrane anchor subunit: sdhD (AB2S62_10755); succinate dehydrogenase flavoprotein subunit: frdA (AB2S62_00970); succinate dehydrogenase iron-sulfur subunit: AB2S62_00965; succinate dehydrogenase subunit C: frdC (AB2S62_00960); succinate dehydrogenase subunit D: frdD (AB2S62_00955).
(9) Fumarate <=> (S)-Malate. (S)-Malate <=> Fumarate + H2O (R01082, EC 4.2.1.2). Catalysed by fumarate hydratase, class I: AB2S62_05670; fumarate hydratase, class II: AB2S62_19040; fumarate hydratase E: AB2S62_05625.
(10) (S)-Malate <=> Oxaloacetate. (S)-Malate + NAD+ <=> Oxaloacetate + NADH + H+ (R00342, EC 1.1.1.37). Catalysed by malate dehydrogenase: mdh (AB2S62_01910).

[Reaction sequence 2]
(1) Pyruvate + Thiamin diphosphate => 2-(alpha-Hydroxyethyl)thiamine diphosphate. Pyruvate + Thiamin diphosphate <=> 2-(alpha-Hydroxyethyl)thiamine diphosphate + CO2 (R00014, EC 1.2.4.1). Catalysed by pyruvate dehydrogenase E1 component: aceE (AB2S62_12190).
(2) 2-(alpha-Hydroxyethyl)thiamine diphosphate + Enzyme N6-(lipoyl)lysine <=> [Dihydrolipoyllysine-residue acetyltransferase] S-acetyldihydrolipoyllysine + Thiamin diphosphate (R03270, EC 1.2.4.1). Catalysed by pyruvate dehydrogenase E1 component: aceE.
(3) [Dihydrolipoyllysine-residue acetyltransferase] S-acetyldihydrolipoyllysine <=> Acetyl-CoA + Enzyme N6-(dihydrolipoyl)lysine. Acetyl-CoA + Enzyme N6-(dihydrolipoyl)lysine <=> CoA + [Dihydrolipoyllysine-residue acetyltransferase] S-acetyldihydrolipoyllysine (R02569, EC 2.3.1.12). Catalysed by pyruvate dehydrogenase E2 component (dihydrolipoyllysine-residue acetyltransferase): aceF (AB2S62_12185).
* Alternative to steps 1-3: Pyruvate => Acetyl-CoA. Pyruvate + CoA + NAD+ <=> Acetyl-CoA + CO2 + NADH + H+ (R00209, EC 1.2.1.104). Catalysed by pyruvate dehydrogenase E1 component: aceE; dihydrolipoyl dehydrogenase: AB2S62_01045, lpdA; pyruvate dehydrogenase E2 component (dihydrolipoyllysine-residue acetyltransferase): aceF.
(4) Enzyme N6-(dihydrolipoyl)lysine <=> Enzyme N6-(lipoyl)lysine. Reaction R07618 (AB2S62_01045, lpdA), as in step 6 of reaction sequence 1.

[Further reactions]
* Oxaloacetate => Phosphoenolpyruvate. ATP + Oxaloacetate <=> ADP + Phosphoenolpyruvate + CO2 (R00341, EC 4.1.1.49). Catalysed by phosphoenolpyruvate carboxykinase (ATP): pckA (AB2S62_00135).

This pathway is Citrate cycle (TCA cycle) - Vibrio sp. NTOU-M3.
KEGG pathway vio00020
Class: Metabolism > Carbohydrate metabolism

[Modules complete in this genome]
* Citrate cycle, first carbon oxidation, oxaloacetate => 2-oxoglutarate (M00010)
* Citrate cycle, second carbon oxidation, 2-oxoglutarate => oxaloacetate (M00011)
* Gluconeogenesis, oxaloacetate => fructose-6P (M00003)
* Citrate cycle (TCA cycle, Krebs cycle) (M00009)
* Pyruvate oxidation, pyruvate => acetyl-CoA (M00307)
* Methylcitrate cycle (M00982)
